One subsystem of Solanum_tuberosum_SEED_model (dengxiao01/model_contorl), a genome-scale metabolic model of Solanum tuberosum: 7 reactions and 12 genes.
The model file names no subsystems; reactions are grouped by the subsystem or pathway that their identifiers have in BiGG, VMH, KEGG or MetaCyc, so a group may be only a fragment of its pathway.

- H2O + CO2 + D-Ribulose 1,5-bisphosphate -> 2 H+ + 2 3-Phosphoglycerate in the peroxisome_0. 3 phospho D glycerate carboxy lyase dimerizing D ribulose 1 5 bisphosphate forming x0 (EC 4.1.1.39), encoded by PGSC0003DMT400050381 or PGSC0003DMT400062138.
- ATP + D-Ribulose5-phosphate -> ADP + H+ + D-Ribulose 1,5-bisphosphate in the stroma_0. ATP:D-ribulose-5-phosphate 1-phosphotransferase (EC 2.7.1.19), encoded by PGSC0003DMT400024090.
- H2O + CO2 + D-Ribulose 1,5-bisphosphate -> 2 H+ + 2 3-Phosphoglycerate in the stroma_0. 3 phospho D glycerate carboxy lyase dimerizing D ribulose 1 5 bisphosphate forming d0 (EC 4.1.1.39), encoded by PGSC0003DMT400083063 or (PGSC0003DMT400050381 or PGSC0003DMT400062138).
- Sedoheptulose 1,7-bisphosphate <-> Glycerone-phosphate + D-Erythrose4-phosphate in the cytosol_0. Sedoheptulose 1,7-bisphosphate D-glyceraldehyde-3-phosphate-lyase (EC 4.1.2.-, 4.1.2.13), encoded by PGSC0003DMT400072632 or PGSC0003DMT400009127 or PGSC0003DMT400008103 or PGSC0003DMT400031351 or PGSC0003DMT400078520 or PGSC0003DMT400057332 or PGSC0003DMT400006894.
- Sedoheptulose 1,7-bisphosphate <-> Glycerone-phosphate + D-Erythrose4-phosphate in the stroma_0. Sedoheptulose 1,7-bisphosphate D-glyceraldehyde-3-phosphate-lyase (EC 4.1.2.-, 4.1.2.13), encoded by PGSC0003DMT400072632 or PGSC0003DMT400009127 or PGSC0003DMT400008103 or PGSC0003DMT400031351 or PGSC0003DMT400078520 or PGSC0003DMT400057332 or PGSC0003DMT400006894.
- H2O + Sedoheptulose 1,7-bisphosphate <-> Phosphate + Sedoheptulose7-phosphate in the cytosol_0. Sedoheptulose 1,7-bisphosphate 1-phosphohydrolase (EC 3.1.3.11, 3.1.3.37), encoded by PGSC0003DMT400069750.
- H2O + Sedoheptulose 1,7-bisphosphate <-> Phosphate + Sedoheptulose7-phosphate in the stroma_0. Sedoheptulose 1,7-bisphosphate 1-phosphohydrolase (EC 3.1.3.11, 3.1.3.37), encoded by PGSC0003DMT400069750.

Genes: PGSC0003DMT400083063, PGSC0003DMT400050381, PGSC0003DMT400062138, PGSC0003DMT400024090, PGSC0003DMT400072632, PGSC0003DMT400009127, PGSC0003DMT400008103, PGSC0003DMT400031351, PGSC0003DMT400078520, PGSC0003DMT400057332, PGSC0003DMT400006894, PGSC0003DMT400069750

Subsystem: Carbon fixation in photosynthetic organisms